Pathway: Glutathione metabolism - Cereibacter sphaeroides ATCC 17025
KEGG pathway rsq00480
Organism: Cereibacter sphaeroides ATCC 17025 (Prokaryotes > Bacteria > Alphaproteobacteria > Cereibacter)
Genes are placed on KEGG's reference pathway by orthology. The organism may not use every step.
Class: Metabolism > Metabolism of other amino acids

[Glutathione biosynthesis, glutamate => glutathione (module M00118, complete in this genome)]
Step 1: L-Glutamate => gamma-L-Glutamyl-L-cysteine. ATP + L-Glutamate + L-Cysteine <=> ADP + Orthophosphate + gamma-L-Glutamyl-L-cysteine (R00894, EC 6.3.2.2). Catalysed by glutamate---cysteine ligase: Rsph17025_0214.
Step 2: gamma-L-Glutamyl-L-cysteine => Glutathione. ATP + gamma-L-Glutamyl-L-cysteine + Glycine <=> ADP + Orthophosphate + Glutathione (R00497, EC 6.3.2.3). Catalysed by glutathione synthase: Rsph17025_0473.

[Further reactions]
  5-Oxoproline => L-Glutamate. ATP + 5-Oxoproline + 2 H2O <=> ADP + Orthophosphate + L-Glutamate (R00251, EC 3.5.2.9). Catalysed by 5-oxoprolinase (ATP-hydrolysing) subunit A: Rsph17025_2043; 5-oxoprolinase (ATP-hydrolysing) subunit C: Rsph17025_2048.
  NADPH + Glutathione disulfide => NADP+ + Glutathione. 2 Glutathione + NADP+ <=> Glutathione disulfide + NADPH + H+ (R00115, EC 1.8.1.7). Catalysed by glutathione reductase (NADPH): Rsph17025_0884.
  Glutathione => Glutathione disulfide. Hydrogen peroxide + 2 Glutathione <=> Glutathione disulfide + 2 H2O (R00274, EC 1.11.1.9). Catalysed by glutathione peroxidase: Rsph17025_1883.
  Glutathione => Cys-Gly + L-Glutamate. Glutathione + H2O <=> Cys-Gly + L-Glutamate (R00494, EC 3.4.19.13). Catalysed by gamma-glutamyltranspeptidase / glutathione hydrolase: Rsph17025_2904.
  Cys-Gly => Glycine + L-Cysteine. Cys-Gly + H2O <=> L-Cysteine + Glycine (R00899, EC 3.4.11.1, 3.4.11.2). Catalysed by leucyl aminopeptidase: Rsph17025_0038, Rsph17025_1122; aminopeptidase N: Rsph17025_3081.
  Glutathione + L-Amino acid => (5-L-Glutamyl)-L-amino acid + Cys-Gly. Glutathione + L-Amino acid <=> Cys-Gly + (5-L-Glutamyl)-L-amino acid (R01262, EC 2.3.2.2). Catalysed by gamma-glutamyltranspeptidase / glutathione hydrolase: Rsph17025_2904.
  RX + Glutathione => R-S-Glutathione. RX + Glutathione <=> Halide + R-S-Glutathione (R03522, EC 2.5.1.18). Catalysed by glutathione S-transferase: Rsph17025_0253, Rsph17025_2783, Rsph17025_2804.
  R-S-Glutathione => R-S-Cysteinylglycine + L-Glutamate. R-S-Glutathione + H2O <=> R-S-Cysteinylglycine + L-Glutamate (R03916, EC 2.3.2.2). Catalysed by gamma-glutamyltranspeptidase / glutathione hydrolase: Rsph17025_2904.
  R-S-Cysteinylglycine => S-Substituted L-cysteine + Glycine. R-S-Cysteinylglycine + H2O <=> S-Substituted L-cysteine + Glycine (R04951, EC 3.4.11.1, 3.4.11.2). Catalysed by leucyl aminopeptidase: Rsph17025_0038, Rsph17025_1122; aminopeptidase N: Rsph17025_3081.
  Glutathione <=> Cys-Gly + 5-Oxoproline (R11861, EC 4.3.2.7). Catalysed by glutathione-specific gamma-glutamylcyclotransferase: Rsph17025_2210.
  Glutathione => Glutathione disulfide. 2 Glutathione + ROOH <=> Glutathione disulfide + H2O + ROH (R12578, EC 1.11.1.27). Catalysed by glutaredoxin/glutathione-dependent peroxiredoxin: Rsph17025_3007.
  NADP+ => NADPH. Isocitrate + NADP+ <=> 2-Oxoglutarate + CO2 + NADPH + H+ (R00267, EC 1.1.1.42). Catalysed by isocitrate dehydrogenase: Rsph17025_2367, Rsph17025_3039.
  NADP+ => NADPH. beta-D-Glucose 6-phosphate + NADP+ <=> D-Glucono-1,5-lactone 6-phosphate + NADPH + H+ (R02736, EC 1.1.1.363, 1.1.1.49). Catalysed by glucose-6-phosphate 1-dehydrogenase: Rsph17025_1778.
  L-Ornithine => Putrescine. L-Ornithine <=> Putrescine + CO2 (R00670, EC 4.1.1.17). Catalysed by ornithine decarboxylase: Rsph17025_3089.

[Modules complete in this genome]
  Glutathione biosynthesis, glutamate => glutathione (M00118)
